AGORA2 Staphylococcus aureus M0994: Transport, extracellular (part 2 of 2)
Organism: Staphylococcus aureus M0994
181 reactions and 145 genes.

87. Glycyl-L-methionine transport via ABC system
   ATP [cytosol] + Glycyl-L-methionine [extracellular space] + Water [cytosol] → ADP [cytosol] + Glycyl-L-methionine [cytosol] + proton [cytosol] + hydrogenphosphate [cytosol]
   Genes: (WUQ_RS06340 or WUQ_RS06360) or (WUQ_RS06370 or WUQ_RS06330) or (WUQ_RS06335 or WUQ_RS06355) or WUQ_RS14000 or (WUQ_RS06345 or WUQ_RS06350 or WUQ_RS16310)

88. Glycyl-L-phenylalanine transport via ABC system
   ATP [cytosol] + Glycylphenylalanine [extracellular space] + Water [cytosol] → ADP [cytosol] + Glycylphenylalanine [cytosol] + proton [cytosol] + hydrogenphosphate [cytosol]
   Genes: (WUQ_RS06340 or WUQ_RS06360) or (WUQ_RS06370 or WUQ_RS06330) or (WUQ_RS06355 or WUQ_RS06335) or WUQ_RS14000 or (WUQ_RS16310 or WUQ_RS06345 or WUQ_RS06350)

89. Glycyl-L-proline transport via ABC system
   ATP [cytosol] + Glycylproline [extracellular space] + Water [cytosol] → ADP [cytosol] + Glycylproline [cytosol] + proton [cytosol] + hydrogenphosphate [cytosol]
   Genes: (WUQ_RS06340 or WUQ_RS06360) or (WUQ_RS06330 or WUQ_RS06370) or (WUQ_RS06355 or WUQ_RS06335) or WUQ_RS14000 or (WUQ_RS16310 or WUQ_RS06345 or WUQ_RS06350)

90. Glycyl-L-tyrosine transport via ABC system
   ATP [cytosol] + Glycyl-L-tyrosine [extracellular space] + Water [cytosol] → ADP [cytosol] + Glycyl-L-tyrosine [cytosol] + proton [cytosol] + hydrogenphosphate [cytosol]
   Genes: (WUQ_RS06360 or WUQ_RS06340) or (WUQ_RS06370 or WUQ_RS06330) or (WUQ_RS06355 or WUQ_RS06335) or WUQ_RS14000 or (WUQ_RS16310 or WUQ_RS06345 or WUQ_RS06350)

91. Glycine Reversible Transport via Proton Symport
   Glycine [extracellular space] + proton [extracellular space] ⇌ Glycine [cytosol] + proton [cytosol]
   Genes: 1169258.3.1224_7.peg or 1169258.3.1941_7.peg

92. H2O Transport via Diffusion
   Water [extracellular space] ⇌ Water [cytosol]

93. h2s transport (diffusion)
   Hydrogen sulfide [extracellular space] ⇌ Hydrogen sulfide [cytosol]

94. Heme transport via ABC system, EC 3.6.3.41
   ATP [cytosol] + Water [cytosol] + Protoheme [extracellular space] → ADP [cytosol] + proton [cytosol] + Protoheme [cytosol] + hydrogenphosphate [cytosol]
   Genes: (WUQ_RS06575 or WUQ_RS15720 or WUQ_RS12600) and WUQ_RS12595 and WUQ_RS12590

95. Mercury (Hg+2) ABC transporter
   ATP [cytosol] + Water [cytosol] + Hg2+ [cytosol] → ADP [cytosol] + proton [cytosol] + Hg2+ [extracellular space] + hydrogenphosphate [cytosol]
   Genes: WUQ_RS14445

96. Transport of L-Histidine by Y+ Transporter
   L-histidine [cytosol] ⇌ L-histidine [extracellular space]
   Genes: 1169258.3.1819_16.peg

97. L-isoleucine reversible transport via proton symport
   proton [extracellular space] + L-isoleucine [extracellular space] ⇌ proton [cytosol] + L-isoleucine [cytosol]
   Genes: WUQ_RS08405 or WUQ_RS16060 or WUQ_RS16645

98. Inosine Transport in via Proton Symport, Reversible
   proton [extracellular space] + Inosine [extracellular space] ⇌ proton [cytosol] + Inosine [cytosol]
   Genes: WUQ_RS04150

99. Lactose transport via PEP:Pyr PTS, EC 2.8.3.1
   Lactose [extracellular space] + Phosphoenolpyruvate [cytosol] → Lactose 6-phosphate [cytosol] + Pyruvate [cytosol]
   Genes: WUQ_RS12665 or WUQ_RS12670 or WUQ_RS12665

100. L-leucine reversible transport via proton symport
   proton [extracellular space] + L-leucine [extracellular space] ⇌ proton [cytosol] + L-leucine [cytosol]
   Genes: WUQ_RS16645 or WUQ_RS16060 or WUQ_RS08405

101. L-lysine transport out via proton antiport (cytoplasm to extracellular)
   proton [extracellular space] + L-lysine [cytosol] → proton [cytosol] + L-lysine [extracellular space]
   Genes: WUQ_RS05530

102. L-Lactate Reversible Transport via Proton Symport
   proton [extracellular space] + L-lactate [extracellular space] ⇌ proton [cytosol] + L-lactate [cytosol]
   Genes: WUQ_RS13510 or WUQ_RS15695

103. na1[c]/malate symporter
   L-malate [extracellular space] + Sodium [extracellular space] ⇌ L-malate [cytosol] + Sodium [cytosol]
   Genes: WUQ_RS15135

104. L-malate reversible transport via proton symport
   proton [extracellular space] + L-malate [extracellular space] ⇌ proton [cytosol] + L-malate [cytosol]
   Genes: WUQ_RS15135

105. maltohexaose transport via ABC system
   ATP [cytosol] + Water [cytosol] + Maltohexaose [extracellular space] → ADP [cytosol] + proton [cytosol] + Maltohexaose [cytosol] + hydrogenphosphate [cytosol]
   Genes: WUQ_RS16205 or WUQ_RS16210 or WUQ_RS16195 or WUQ_RS16200

106. Maltotriose transport via ABC system, EC 3.6.3
   ATP [cytosol] + Water [cytosol] + maltotriose [extracellular space] → ADP [cytosol] + proton [cytosol] + maltotriose [cytosol] + hydrogenphosphate [cytosol]
   Genes: WUQ_RS16210 and WUQ_RS16200 and WUQ_RS16205 and WUQ_RS16195

107. maltose transport via ABC system, EC 3.6.3.19
   ATP [cytosol] + Water [cytosol] + Maltose [extracellular space] → ADP [cytosol] + proton [cytosol] + Maltose [cytosol] + hydrogenphosphate [cytosol]
   Genes: WUQ_RS16195 or WUQ_RS16195 or (WUQ_RS16200 and WUQ_RS16205 and WUQ_RS16210)

108. maltose transport via PEP:Pyr PTS
   Maltose [extracellular space] + Phosphoenolpyruvate [cytosol] → Maltose 6-phosphate [cytosol] + Pyruvate [cytosol]
   Genes: unknown gene and WUQ_RS16335 and WUQ_RS16335 and WUQ_RS06800

109. Mannose-6-phosphate transport via phosphate antiport
   D-Mannose 6-phosphate [extracellular space] + 2 hydrogenphosphate [cytosol] → D-Mannose 6-phosphate [cytosol] + 2 hydrogenphosphate [extracellular space]
   Genes: WUQ_RS16235

110. mannose transport via ABC transporter
   ATP [cytosol] + Water [cytosol] + D-Mannose [extracellular space] → ADP [cytosol] + proton [cytosol] + D-Mannose [cytosol] + hydrogenphosphate [cytosol]

111. D-mannose transport via PEP:Pyr PTS
   D-Mannose [extracellular space] + Phosphoenolpyruvate [cytosol] → D-Mannose 6-phosphate [cytosol] + Pyruvate [cytosol]
   Genes: WUQ_RS06800 and WUQ_RS14875 and WUQ_RS14875 and unknown gene and WUQ_RS14875

112. L-methionyl-L-alanine transport via ABC system
   ATP [cytosol] + Water [cytosol] + L-methionyl-L-alanine [extracellular space] → ADP [cytosol] + proton [cytosol] + L-methionyl-L-alanine [cytosol] + hydrogenphosphate [cytosol]
   Genes: (WUQ_RS06360 or WUQ_RS06340) or (WUQ_RS06370 or WUQ_RS06330) or (WUQ_RS06335 or WUQ_RS06355) or WUQ_RS14000 or (WUQ_RS16310 or WUQ_RS06350 or WUQ_RS06345)

113. D-methionine transport via ABC system
   ATP [cytosol] + Water [cytosol] + D-Methionine [extracellular space] → ADP [cytosol] + proton [cytosol] + D-Methionine [cytosol] + hydrogenphosphate [cytosol]
   Genes: unknown gene and (WUQ_RS17285 or WUQ_RS05600) and (WUQ_RS17280 or WUQ_RS05595)

114. L-methionine S-oxide transport via ABC system
   ATP [cytosol] + Water [cytosol] + L-Methionine Sulfoxide [extracellular space] → ADP [cytosol] + proton [cytosol] + L-Methionine Sulfoxide [cytosol] + hydrogenphosphate [cytosol]
   Genes: (WUQ_RS17285 or WUQ_RS05600) and unknown gene and (WUQ_RS05595 or WUQ_RS17280)

115. L-methionine R-oxide transport via ABC system
   ATP [cytosol] + Water [cytosol] + L-methionine-R-sulfoxide [extracellular space] → ADP [cytosol] + proton [cytosol] + L-methionine-R-sulfoxide [cytosol] + hydrogenphosphate [cytosol]
   Genes: (WUQ_RS17280 or WUQ_RS05595) and (WUQ_RS17285 or WUQ_RS05600) and unknown gene

116. L-methionine transport via ABC system
   ATP [cytosol] + Water [cytosol] + L-methionine [extracellular space] → ADP [cytosol] + proton [cytosol] + L-methionine [cytosol] + hydrogenphosphate [cytosol]
   Genes: 1169258.3.2185_28.peg or 1169258.3.2187_26.peg or 1169258.3.2637_23.peg or 1169258.3.297_23.peg

117. L-methionine reversible transport via proton symport
   proton [extracellular space] + L-methionine [extracellular space] ⇌ proton [cytosol] + L-methionine [cytosol]
   Genes: 1169258.3.1829.peg

118. Menaquinone Secretion/ Uptake (Menaquinone 8)
   Menaquinone 8 [cytosol] ⇌ Menaquinone 8 [extracellular space]

119. mannitol transport via PEP:Pyr PTS
   D-Mannitol [extracellular space] + Phosphoenolpyruvate [cytosol] → D-Mannitol 1-phosphate [cytosol] + Pyruvate [cytosol]
   Genes: unknown gene and WUQ_RS12465 and WUQ_RS06800 and WUQ_RS12475 and WUQ_RS12465

120. manganese transport via ABC system, EC 3.6.3.35
   ATP [cytosol] + Water [cytosol] + Mn2+ [extracellular space] → ADP [cytosol] + proton [cytosol] + Mn2+ [cytosol] + hydrogenphosphate [cytosol]
   Genes: WUQ_RS04695 and unknown gene and WUQ_RS04690 and WUQ_RS04700

121. manganese transport in via proton symport
   proton [extracellular space] + Mn2+ [extracellular space] → proton [cytosol] + Mn2+ [cytosol]
   Genes: WUQ_RS06905

122. Menaquinone 7 secretion
   Menaquinone 7 [cytosol] → Menaquinone 7 [extracellular space]

123. Nicotinic acid transport by proton symport reversible
   proton [cytosol] + Nicotinate [cytosol] ⇌ proton [extracellular space] + Nicotinate [extracellular space]

124. sodium transport out via proton antiport
   proton [extracellular space] + Sodium [cytosol] → proton [cytosol] + Sodium [extracellular space]
   Genes: (WUQ_RS13865 or WUQ_RS06440 or WUQ_RS04680) or ((WUQ_RS04680 or WUQ_RS06440 or WUQ_RS13865) and WUQ_RS13180)

125. Nicotinamide transport by proton symport reversible
   proton [cytosol] + Nicotinamide [cytosol] ⇌ proton [extracellular space] + Nicotinamide [extracellular space]

126. Transport of Ammonium ion, EC 3.2.1.18
   Ammonium [extracellular space] ⇌ Ammonium [cytosol]

127. nickel transport via ABC system, EC 3.6.3.24
   ATP [cytosol] + Water [cytosol] + nickel [extracellular space] → ADP [cytosol] + proton [cytosol] + nickel [cytosol] + hydrogenphosphate [cytosol]
   Genes: WUQ_RS15150

128. nitrate transport in via proton symport
   proton [extracellular space] + Nitrate [extracellular space] → proton [cytosol] + Nitrate [cytosol]
   Genes: WUQ_RS13610

129. nitrate transport in via nitrite antiport
   Nitrite [cytosol] + Nitrate [extracellular space] → Nitrite [extracellular space] + Nitrate [cytosol]
   Genes: 1169258.3.1892_15.peg

130. O2 transport in via diffusion
   O2 [extracellular space] → O2 [cytosol]

131. Lead (Pb+2) ABC transporter
   ATP [cytosol] + Water [cytosol] + Lead [cytosol] → ADP [cytosol] + proton [cytosol] + Lead [extracellular space] + hydrogenphosphate [cytosol]
   Genes: WUQ_RS14445

132. pimelate transport via diffusion, reversible
   Pimelate [extracellular space] ⇌ Pimelate [cytosol]

133. phosphate transport via ABC system, EC 3.6.3.27
   ATP [cytosol] + Water [cytosol] + hydrogenphosphate [extracellular space] → ADP [cytosol] + proton [cytosol] + 2 hydrogenphosphate [cytosol]
   Genes: WUQ_RS08310 and WUQ_RS08315 and WUQ_RS08300 and WUQ_RS08305

134. PIt6b irreversible
   proton [extracellular space] + hydrogenphosphate [extracellular space] → proton [cytosol] + hydrogenphosphate [cytosol]
   Genes: WUQ_RS04850

135. PIt7ir
   3 Sodium [extracellular space] + hydrogenphosphate [extracellular space] → 3 Sodium [cytosol] + hydrogenphosphate [cytosol]
   Genes: WUQ_RS15670

136. Pantothenate sodium symporter
   Sodium [extracellular space] + (R)-Pantothenate [extracellular space] → Sodium [cytosol] + (R)-Pantothenate [cytosol]
   Genes: 1169258.3.1427_1.peg

137. Diphosphate export via proton symport
   proton [cytosol] + Diphosphate [cytosol] → proton [extracellular space] + Diphosphate [extracellular space]
   Genes: WUQ_RS04850

138. Transport of Proline via Pat4
   L-proline [extracellular space] ⇌ L-proline [cytosol]
   Genes: WUQ_RS04410

139. L proline transport in via proton symport
   proton [extracellular space] + L-proline [extracellular space] → proton [cytosol] + L-proline [cytosol]
   Genes: WUQ_RS04410

140. Na+/Proline-L Symporter
   Sodium [extracellular space] + L-proline [extracellular space] → Sodium [cytosol] + L-proline [cytosol]
   Genes: WUQ_RS11335

141. Putrescine-ABC transport, EC 3.6.3.31
   ATP [cytosol] + Water [cytosol] + Putrescine [extracellular space] → ADP [cytosol] + proton [cytosol] + hydrogenphosphate [cytosol] + Putrescine [cytosol]
   Genes: WUQ_RS06875 and WUQ_RS06880 and unknown gene and WUQ_RS06885 and WUQ_RS06890 and unknown genes

142. riboflavin transport in via proton symport reversible
   proton [extracellular space] + Riboflavin [extracellular space] ⇌ proton [cytosol] + Riboflavin [cytosol]
   Genes: WUQ_RS08775

143. salicin transport via PEP:Pyr PTS
   Phosphoenolpyruvate [cytosol] + Salicin [extracellular space] → Pyruvate [cytosol] + Salicin 6-phosphate [cytosol]
   Genes: unknown genes and WUQ_RS06800 and unknown gene

144. D sorbitol transport via PEPPyr PTS
   Phosphoenolpyruvate [cytosol] + D-glucitol [extracellular space] → Pyruvate [cytosol] + D-Sorbitol 6-phosphate [cytosol]
   Genes: unknown genes and WUQ_RS06800

145. L-serine reversible transport via proton symport
   proton [extracellular space] + L-serine [extracellular space] ⇌ proton [cytosol] + L-serine [cytosol]
   Genes: WUQ_RS13860 or WUQ_RS10150

146. Siroheme transport via ABC system
   ATP [cytosol] + Water [cytosol] + Siroheme [extracellular space] → ADP [cytosol] + proton [cytosol] + hydrogenphosphate [cytosol] + Siroheme [cytosol]

147. sulfate transport in via proton symport
   proton [extracellular space] + sulfate [extracellular space] ⇌ proton [cytosol] + sulfate [cytosol]

148. spermidine transport via ABC system, EC 3.6.3.31
   ATP [cytosol] + Water [cytosol] + Spermidine [extracellular space] → ADP [cytosol] + proton [cytosol] + hydrogenphosphate [cytosol] + Spermidine [cytosol]
   Genes: unknown gene and WUQ_RS06885 and WUQ_RS06880 and WUQ_RS06875 and unknown genes and WUQ_RS06890

149. succinate transport via proton symport
   proton [extracellular space] + Succinate [extracellular space] ⇌ proton [cytosol] + Succinate [cytosol]

150. sucrose transport via PEP:Pyr PTS, EC 2.7.1.69
   Phosphoenolpyruvate [cytosol] + Sucrose [extracellular space] → Pyruvate [cytosol] + Sucrose 6-phosphate [cytosol]
   Genes: WUQ_RS13565 and WUQ_RS06800 and WUQ_RS13565 and unknown gene

151. Thymidine Transport in via Proton Symport Reversible
   proton [extracellular space] + Thymidine [extracellular space] ⇌ proton [cytosol] + Thymidine [cytosol]
   Genes: WUQ_RS04150

152. Thymidine Transport in via Sodium Symport
   Sodium [extracellular space] + Thymidine [extracellular space] → Sodium [cytosol] + Thymidine [cytosol]
   Genes: WUQ_RS16680

153. thiamine transport via ABC system
   ATP [cytosol] + Water [cytosol] + Thiamin [extracellular space] → ADP [cytosol] + proton [cytosol] + hydrogenphosphate [cytosol] + Thiamin [cytosol]

154. Thiamine Transprot (Passive - Red Blood Cell)
   Thiamin [extracellular space] ⇌ Thiamin [cytosol]

155. Trimethylamine N-oxide transport via proton symport, reversible
   proton [extracellular space] + Trimethylamine N-oxide [extracellular space] ⇌ proton [cytosol] + Trimethylamine N-oxide [cytosol]

156. Trimethylamine transport via proton symport, reversible
   proton [extracellular space] + trimethylamine [extracellular space] ⇌ proton [cytosol] + trimethylamine [cytosol]

157. trehalose transport via PEP:Pyr PTS, EC 2.7.1.69
   Phosphoenolpyruvate [cytosol] + Trehalose [extracellular space] → Pyruvate [cytosol] + alpha,alpha-Trehalose 6-phosphate [cytosol]
   Genes: WUQ_RS17340 and WUQ_RS06800 and WUQ_RS17340 and unknown gene

158. uracil transport in via proton symport
   proton [extracellular space] + uracil [extracellular space] → proton [cytosol] + uracil [cytosol]
   Genes: WUQ_RS07370

159. Urea Transport via Facilitate Diffusion
   Urea [extracellular space] ⇌ Urea [cytosol]
   Genes: WUQ_RS13115

160. Uridine Transport in via Proton Symport Reversible
   proton [extracellular space] + Uridine [extracellular space] ⇌ proton [cytosol] + Uridine [cytosol]
   Genes: WUQ_RS04150

161. Uridine Transport in via Sodium Symport
   Sodium [extracellular space] + Uridine [extracellular space] → Sodium [cytosol] + Uridine [cytosol]
   Genes: WUQ_RS16680

162. L-valine reversible transport via proton symport
   proton [extracellular space] + L-valine [extracellular space] ⇌ proton [cytosol] + L-valine [cytosol]
   Genes: WUQ_RS16645 or WUQ_RS16060 or WUQ_RS08405

163. xanthine transport in via proton symport
   proton [extracellular space] + Xanthine [extracellular space] → proton [cytosol] + Xanthine [cytosol]
   Genes: 1169258.3.2590.peg

164. zinc transport via ABC system, EC 3.6.3.5
   ATP [cytosol] + Water [cytosol] + Zinc [extracellular space] → ADP [cytosol] + proton [cytosol] + hydrogenphosphate [cytosol] + Zinc [cytosol]
   Genes: WUQ_RS09445 and unknown gene and WUQ_RS09440

165. Major Facilitator (Mfs) Tcdb:2.A.18.6.3
   L-glutamate [extracellular space] + Sodium [extracellular space] → L-glutamate [cytosol] + Sodium [cytosol]
   Genes: WUQ_RS13400

166. Free Diffusion
   formaldehyde [extracellular space] ⇌ formaldehyde [cytosol]

167. Major Facilitator(MFS) TCDB:2.A.1.14.6
   Chloride [extracellular space] ⇌ Chloride [cytosol]

168. Adenosylcobalamin transport via ABC system
   Adenosylcobalamin [extracellular space] + ATP [cytosol] + Water [cytosol] → Adenosylcobalamin [cytosol] + ADP [cytosol] + proton [cytosol] + hydrogenphosphate [cytosol]
   Genes: 1169258.3.1681_55.peg or 1169258.3.97_55.peg

169. Release of B12 by SIMPle Diffusion
   Adenosylcobalamin [cytosol] → Adenosylcobalamin [extracellular space]

170. Cob(1)alamin transport via ABC system, EC 3.6.3.33
   ATP [cytosol] + Cob(I)alamin [extracellular space] + Water [cytosol] → ADP [cytosol] + Cob(I)alamin [cytosol] + proton [cytosol] + hydrogenphosphate [cytosol]

171. Cobalamin secretion
   Cob(I)alamin [cytosol] → Cob(I)alamin [extracellular space]

172. Copper transport via ABC system, EC 3.6.3.4
   ATP [cytosol] + Cu2+ [extracellular space] + Water [cytosol] → ADP [cytosol] + Cu2+ [cytosol] + proton [cytosol] + hydrogenphosphate [cytosol]
   Genes: WUQ_RS14445

173. Copper export via ATPase, EC 3.6.3, 3.6.3.4
   ATP [cytosol] + Cu2+ [cytosol] + Water [cytosol] → ADP [cytosol] + Cu2+ [extracellular space] + proton [cytosol] + hydrogenphosphate [cytosol]
   Genes: WUQ_RS14445

174. H+/K+ Gastric/Non-Gastric P-ATPase And ABC ATPase, EC 3.6.3.10, 3.6.3.12
   ATP [cytosol] + Water [cytosol] + potassium [extracellular space] → ADP [cytosol] + proton [extracellular space] + potassium [cytosol] + hydrogenphosphate [cytosol]
   Genes: (WUQ_RS12095 or WUQ_RS15535) or (WUQ_RS15530 or WUQ_RS12100) or (WUQ_RS15540 or WUQ_RS12090)

175. potassium transport via uniport reversible (facilitated diffusion)
   potassium [extracellular space] ⇌ potassium [cytosol]

176. potassium proton antiporter irreversible
   proton [extracellular space] + potassium [cytosol] → proton [cytosol] + potassium [extracellular space]
   Genes: WUQ_RS06820

177. ammonium transport out via K+ antiport
   potassium [cytosol] + Ammonium [extracellular space] → potassium [extracellular space] + Ammonium [cytosol]
   Genes: WUQ_RS11905

178. magnesium transport via ABC system, EC 3.6.3.2
   ATP [cytosol] + Water [cytosol] + magnesium [extracellular space] → ADP [cytosol] + proton [cytosol] + magnesium [cytosol] + hydrogenphosphate [cytosol]

179. magnesium transport in/out via permease (no H+)
   magnesium [cytosol] ⇌ magnesium [extracellular space]
   Genes: WUQ_RS13560 or WUQ_RS13410

180. D-ribose transport out via ABC system
   ATP [cytosol] + Water [cytosol] + D-ribose [cytosol] → ADP [cytosol] + proton [cytosol] + hydrogenphosphate [cytosol] + D-ribose [extracellular space]
   Genes: WUQ_RS16470 and unknown genes

181. D-ribose transport via ABC system, EC 3.6.3.17
   ATP [cytosol] + Water [cytosol] + D-ribose [extracellular space] → ADP [cytosol] + proton [cytosol] + hydrogenphosphate [cytosol] + D-ribose [cytosol]
   Genes: unknown genes and WUQ_RS16470 and unknown gene) or WUQ_RS16475